Pathway: Glycine, serine and threonine metabolism - Streptomyces sp. PAMC 26508
KEGG pathway strp00260
Organism: Streptomyces sp. PAMC 26508 (Prokaryotes > Bacteria > Actinomycetota > Streptomyces)
The steps and any description are KEGG's general ones. This genome's genes are matched to them by orthology.
Class: Metabolism > Amino acid metabolism

Serine is derived from 3-phospho-D-glycerate, an intermediate of glycolysis, and glycine is derived from serine. Threonine is an essential amino acid, which animals cannot synthesize. In bacteria and plants, threonine is derived from aspartate.

Threonine biosynthesis, aspartate => homoserine => threonine (module M00018, complete in this genome):
(1) L-Aspartate => 4-Phospho-L-aspartate. ATP + L-Aspartate <=> ADP + 4-Phospho-L-aspartate (R00480, EC 2.7.2.4). Catalysed by aspartate kinase: F750_3358.
(2) 4-Phospho-L-aspartate => L-Aspartate 4-semialdehyde. L-Aspartate 4-semialdehyde + Orthophosphate + NADP+ <=> 4-Phospho-L-aspartate + NADPH + H+ (R02291, EC 1.2.1.11). Catalysed by aspartate-semialdehyde dehydrogenase: F750_2476, F750_3357.
(3) L-Aspartate 4-semialdehyde <=> L-Homoserine. L-Homoserine + NAD+ <=> L-Aspartate 4-semialdehyde + NADH + H+ (R01773, EC 1.1.1.3). Catalysed by homoserine dehydrogenase: F750_4852. Alternatively: L-Homoserine + NADP+ <=> L-Aspartate 4-semialdehyde + NADPH + H+ (R01775, EC 1.1.1.3). Catalysed by homoserine dehydrogenase: F750_4852.
(4) L-Homoserine => O-Phospho-L-homoserine. ATP + L-Homoserine <=> ADP + O-Phospho-L-homoserine (R01771, EC 2.7.1.39). Catalysed by homoserine kinase: F750_4855.
(5) O-Phospho-L-homoserine => L-Threonine. O-Phospho-L-homoserine + H2O <=> L-Threonine + Orthophosphate (R01466, EC 4.2.3.1). Catalysed by threonine synthase: F750_4002, F750_4607, F750_4853.

Ectoine biosynthesis, aspartate => ectoine (module M00033, complete in this genome):
(1) L-Aspartate => 4-Phospho-L-aspartate. Reaction R00480 (F750_3358), as in step 1 of module M00018.
(2) 4-Phospho-L-aspartate => L-Aspartate 4-semialdehyde. Reaction R02291 (F750_2476, F750_3357), as in step 2 of module M00018.
(3) L-Aspartate 4-semialdehyde => L-2,4-Diaminobutanoate. L-Glutamate + L-Aspartate 4-semialdehyde <=> 2-Oxoglutarate + L-2,4-Diaminobutanoate (R06977, EC 2.6.1.76). Catalysed by diaminobutyrate-2-oxoglutarate transaminase: F750_0926, F750_1724, F750_5305, F750_6932.
(4) L-2,4-Diaminobutanoate => N(gamma)-Acetyldiaminobutyrate. L-2,4-Diaminobutanoate + Acetyl-CoA <=> N(gamma)-Acetyldiaminobutyrate + CoA (R06978, EC 2.3.1.178). Catalysed by L-2,4-diaminobutyric acid acetyltransferase: F750_0927, F750_1723.
(5) N(gamma)-Acetyldiaminobutyrate => Ectoine. N(gamma)-Acetyldiaminobutyrate <=> H2O + Ectoine (R06979, EC 4.2.1.108). Catalysed by L-ectoine synthase: F750_0925, F750_1725.

Serine biosynthesis, glycerate-3P => serine (module M00020, complete in this genome):
(1) 3-Phospho-D-glycerate <=> 3-Phosphonooxypyruvate. 3-Phospho-D-glycerate + NAD+ <=> 3-Phosphonooxypyruvate + NADH + H+ (R01513, EC 1.1.1.95). Catalysed by D-3-phosphoglycerate dehydrogenase / 2-oxoglutarate reductase: F750_5011.
(2) 3-Phosphonooxypyruvate <=> O-Phospho-L-serine. O-Phospho-L-serine + 2-Oxoglutarate <=> 3-Phosphonooxypyruvate + L-Glutamate (R04173, EC 2.6.1.52). Catalysed by phosphoserine aminotransferase: F750_4098.
(3) O-Phospho-L-serine => L-Serine. O-Phospho-L-serine + H2O <=> L-Serine + Orthophosphate (R00582, EC 3.1.3.3). Catalysed by phosphoserine phosphatase: F750_1666.

Glycine cleavage system (module M00621, complete in this genome):
(1) Glycine + Lipoylprotein <=> [Protein]-S8-aminomethyldihydrolipoyllysine + CO2 (R03425, EC 1.4.4.2). Catalysed by glycine cleavage system P protein (glycine dehydrogenase): F750_1121.
(2) [Protein]-S8-aminomethyldihydrolipoyllysine + Tetrahydrofolate <=> Dihydrolipoylprotein + 5,10-Methylenetetrahydrofolate + Ammonia (R04125, EC 2.1.2.10). Catalysed by glycine cleavage system T protein (aminomethyltransferase): F750_4963.
(3) Dihydrolipoylprotein => Lipoylprotein. Dihydrolipoylprotein + NAD+ <=> Lipoylprotein + NADH + H+ (R03815, EC 1.8.1.4). Catalysed by dihydrolipoyl dehydrogenase: F750_2038.
(4) From the substrate of step 2: Glycine + Tetrahydrofolate => Ammonia + 5,10-Methylenetetrahydrofolate. Glycine + Tetrahydrofolate + NAD+ <=> 5,10-Methylenetetrahydrofolate + Ammonia + CO2 + NADH + H+ (R01221, EC 1.4.1.27). Catalysed by glycine cleavage system P protein (glycine dehydrogenase): F750_1121; dihydrolipoyl dehydrogenase: F750_2038; glycine cleavage system T protein (aminomethyltransferase): F750_4963; glycine cleavage system H protein: F750_4962.

Cysteine biosynthesis, homocysteine + serine => cysteine (module M00338, complete in this genome):
(1) L-Serine + L-Homocysteine => L-Cystathionine. L-Serine + L-Homocysteine <=> L-Cystathionine + H2O (R01290, EC 4.2.1.22). Catalysed by cystathionine beta-synthase: F750_2908.
(2) L-Cystathionine <=> L-Cysteine. L-Cystathionine + H2O <=> L-Cysteine + Ammonia + 2-Oxobutanoate (R01001, EC 4.4.1.1). Catalysed by cystathionine gamma-lyase: F750_3616.

Further reactions:
  Glycine <=> L-Serine. 5,10-Methylenetetrahydrofolate + Glycine + H2O <=> Tetrahydrofolate + L-Serine (R00945, EC 2.1.2.1). Catalysed by glycine hydroxymethyltransferase: F750_4864, F750_4961.
  L-Serine => Pyruvate. L-Serine <=> Pyruvate + Ammonia (R00220, EC 4.3.1.17, 4.3.1.19). Catalysed by L-serine dehydratase: F750_4960; threonine dehydratase: F750_4496.
  Betaine aldehyde => Betaine. Betaine aldehyde + NAD+ + H2O <=> Betaine + NADH + 2 H+ (R02565, EC 1.2.1.8). Catalysed by betaine-aldehyde dehydrogenase: F750_5176, F750_5183, F750_6100.
  Betaine aldehyde => Betaine. Betaine aldehyde + NADP+ + H2O <=> Betaine + NADPH + 2 H+ (R02566, EC 1.2.1.8). Catalysed by betaine-aldehyde dehydrogenase: F750_5176, F750_5183, F750_6100.
  L-2,4-Diaminobutanoate => 1,3-Diaminopropane. L-2,4-Diaminobutanoate <=> 1,3-Diaminopropane + CO2 (R07650, EC 4.1.1.86). Catalysed by L-2,4-diaminobutyrate decarboxylase: F750_1863.
  Ectoine => 5-Hydroxyectoine. Ectoine + 2-Oxoglutarate + Oxygen <=> 5-Hydroxyectoine + Succinate + CO2 (R08050, EC 1.14.11.55). Catalysed by ectoine hydroxylase: F750_0924, F750_1726.
  L-Threonine <=> Glycine. L-Threonine <=> Glycine + Acetaldehyde (R00751, EC 4.1.2.48). Catalysed by threonine aldolase: F750_0833, F750_5395.
  Glycine => Glyoxylate. Glycine + H2O + Oxygen <=> Glyoxylate + Ammonia + Hydrogen peroxide (R00366, EC 1.4.3.3). Catalysed by D-amino-acid oxidase: F750_6201.
  Glycine <=> L-2-Amino-3-oxobutanoic acid. Acetyl-CoA + Glycine <=> CoA + L-2-Amino-3-oxobutanoic acid (R00371, EC 2.3.1.29). Catalysed by glycine C-acetyltransferase: F750_5657.
  Glycine <=> L-Allothreonine. L-Allothreonine <=> Glycine + Acetaldehyde (R06171, EC 4.1.2.48). Catalysed by threonine aldolase: F750_0833, F750_5395.
  L-Threonine => 2-Oxobutanoate. L-Threonine <=> 2-Oxobutanoate + Ammonia (R00996, EC 4.3.1.19). Catalysed by threonine dehydratase: F750_4496.
  L-Threonine => L-2-Amino-3-oxobutanoic acid. L-Threonine + NAD+ <=> L-2-Amino-3-oxobutanoic acid + NADH + H+ (R01465, EC 1.1.1.103). Catalysed by threonine 3-dehydrogenase: F750_5656.
  L-Serine => L-Cysteine. L-Serine + Hydrogen sulfide <=> L-Cysteine + H2O (R00891, EC 4.2.1.22). Catalysed by cystathionine beta-synthase: F750_2908.
  L-Serine => Phosphatidylserine. CDP-diacylglycerol + L-Serine <=> CMP + Phosphatidylserine (R01800, EC 2.7.8.8). Catalysed by CDP-diacylglycerol---serine O-phosphatidyltransferase: F750_5943.
  L-Serine => L-Tryptophan. L-Serine + Indoleglycerol phosphate <=> L-Tryptophan + D-Glyceraldehyde 3-phosphate + H2O (R02722, EC 4.2.1.20). Catalysed by tryptophan synthase alpha chain: F750_1889; tryptophan synthase beta chain: F750_1890.
  D-Glycerate => 2-Phospho-D-glycerate. D-Glycerate + ATP <=> 2-Phospho-D-glycerate + ADP (R08572, EC 2.7.1.165). Catalysed by glycerate 2-kinase: F750_5933.
  2-Phospho-D-glycerate <=> 3-Phospho-D-glycerate (R01518, EC 5.4.2.11). Catalysed by 2,3-bisphosphoglycerate-dependent phosphoglycerate mutase: F750_3954.

Modules complete in this genome:
  Serine biosynthesis, glycerate-3P => serine (M00020)
  Ectoine biosynthesis, aspartate => ectoine (M00033)
  Cysteine biosynthesis, homocysteine + serine => cysteine (M00338)
  Threonine biosynthesis, aspartate => homoserine => threonine (M00018)
  Glycine cleavage system (M00621)
